Ribosome - Streptococcus suis SS12 (serotype 1/2)
KEGG pathway suo03010
Organism: Streptococcus suis SS12 (serotype 1/2) (Prokaryotes > Bacteria > Bacilli > Streptococcus)
Genes are placed on KEGG's reference pathway by orthology. The organism may not use every step.
Class: Genetic Information Processing > Translation

[Genes]
rpsA (SSU12_0719): putative 30S ribosomal protein S1 [K02945]
rpsB (SSU12_1917): 30S ribosomal protein S2 [K02967]
rpsC (SSU12_0077): 30S ribosomal protein S3 [K02982]
rpsD (SSU12_2072): 30S ribosomal protein S4 [K02986]
rpsE (SSU12_0089): 30S ribosomal protein S5 [K02988]
rpsF (SSU12_1770): 30S ribosomal protein S6 [K02990]
SSU12_0149: 30S ribosomal protein S7 [K02992]
rpsH (SSU12_0085): 30S ribosomal protein S8 [K02994]
rpsI (SSU12_1833): 30S ribosomal protein S9 [K02996]
SSU12_0070: ribosomal protein S10 [K02946]
SSU12_0096: 30S ribosomal protein S11 [K02948]
rpsL (SSU12_0148): 30S ribosomal protein S12 [K02950]
rpsM (SSU12_0095): 30S ribosomal protein S13 [K02952]
SSU12_1421: 30S ribosomal protein S14 [K02954]
rpsN (SSU12_0084): 30S ribosomal protein S14 [K02954]
SSU12_1871: ribosomal protein S15 [K02956]
SSU12_0741: 30S ribosomal protein S16 [K02959]
rpsQ (SSU12_0080): 30S ribosomal protein S17 [K02961]
rpsR (SSU12_1768): 30S ribosomal protein S18 [K02963]
rpsS (SSU12_0075): 30S ribosomal protein S19 [K02965]
rpsT (SSU12_1004): 30S ribosomal protein S20 [K02968]
SSU12_1325: 30S ribosomal protein S21 [K02970]
rplA (SSU12_1228): 50S ribosomal protein L1 [K02863]
rplB (SSU12_0074): 50S ribosomal protein L2 [K02886]
rplC (SSU12_0071): 50S ribosomal protein L3 [K02906]
rplD (SSU12_0072): 50S ribosomal protein L4 [K02926]
rplE (SSU12_0083): 50S ribosomal protein L5 [K02931]
rplF (SSU12_0087): 50S ribosomal protein L6 [K02933]
rplL (SSU12_0912): 50S ribosomal protein L7/L12 [K02935]
rplI (SSU12_2076): 50S ribosomal protein L9 [K02939]
SSU12_0913: ribosomal protein L10 [K02864]
rplK (SSU12_1229): 50S ribosomal protein L11 [K02867]
rplM (SSU12_1834): 50S ribosomal protein L13 [K02871]
rplN (SSU12_0081): 50S ribosomal protein L14 [K02874]
SSU12_0091: ribosomal protein L15 [K02876]
rplP (SSU12_0078): 50S ribosomal protein L16 [K02878]
rplQ (SSU12_0098): 50S ribosomal protein L17 [K02879]
rplR (SSU12_0088): 50S ribosomal protein L18 [K02881]
rplS (SSU12_0329): 50S ribosomal protein L19 [K02884]
rplT (SSU12_1168): 50S ribosomal protein L20 [K02887]
rplU (SSU12_0726): 50S ribosomal protein L21 [K02888]
rplV (SSU12_0076): 50S ribosomal protein L22 [K02890]
rplW (SSU12_0073): 50S ribosomal protein L23 [K02892]
rplX (SSU12_0082): 50S ribosomal protein L24 [K02895]
rpmA (SSU12_0727): 50S ribosomal protein L27 [K02899]
rpmB (SSU12_0319): 50S ribosomal protein L28 [K02902]
SSU12_0079: 50S ribosomal protein L29 [K02904]
rpmD (SSU12_0090): 50S ribosomal protein L30 [K02907]
rpmE (SSU12_1417): 50S ribosomal protein L31 [K02909]
rpmF (SSU12_0261): 50S ribosomal protein L32 [K02911]
SSU12_0260: 50S ribosomal protein L33 [K02913]
rpmG (SSU12_1922): 50S ribosomal protein L33 [K02913]
rpmG (SSU12_1286): 50S ribosomal protein L33 [K02913]
SSU12_1952: hypothetical protein [K02914]
rpmI (SSU12_1169): 50S ribosomal protein L35 [K02916]
SSU12_r09: 16S ribosomal RNA [K01977]
SSU12_r12: 16S ribosomal RNA [K01977]
SSU12_r11: 16S ribosomal RNA [K01977]
SSU12_r10: 16S ribosomal RNA [K01977]
SSU12_r08: 23S ribosomal RNA [K01980]
SSU12_r05: 23S ribosomal RNA [K01980]
SSU12_r07: 23S ribosomal RNA [K01980]
SSU12_r06: 23S ribosomal RNA [K01980]
SSU12_r01: 5S ribosomal RNA [K01985]
SSU12_r04: 5S ribosomal RNA [K01985]
SSU12_r03: 5S ribosomal RNA [K01985]
SSU12_r02: 5S ribosomal RNA [K01985]
